Pyrimidine synthesis in Lactobacillus plantarum subsp plantarum ATCC 14917
Subsystem of AGORA2 Lactobacillus plantarum subsp plantarum ATCC 14917, a genome-scale metabolic model of Lactobacillus plantarum subsp plantarum ATCC 14917, version 2.01. It holds 23 reactions and 19 genes.
Reactions are grouped by the subsystem they have in other AGORA2 strains.

1. Carbamoyl-Phosphate Synthase (Glutamine-Hydrolysing), EC 6.3.5.5
   2 ATP + L-glutamine + Water + Bicarbonate → 2 ADP + Carbamoyl phosphate + L-glutamate + 2 proton + hydrogenphosphate  (cytoplasm)
   Genes: 525338.3.2285_1.peg or 525338.3.2286_4.peg or 525338.3.386_1.peg or 525338.3.387_4.peg or 525338.3.819_4.peg or 525338.3.820_1.peg
   Rhea 18636; KEGG R00575; MetaNetX MNXR96485

2. aspartate carbamoyltransferase, EC 2.1.3.2
   L-aspartate + Carbamoyl phosphate → N-Carbamoyl-L-aspartate + proton + hydrogenphosphate  (cytoplasm)
   Genes: 525338.3.817_5.peg
   Rhea 20016; KEGG R01397; MetaNetX MNXR96080

3. Dihydroorotase, EC 3.5.2.3
   (S)-dihydroorotate + Water ⇌ N-Carbamoyl-L-aspartate + proton  (cytoplasm)
   Genes: 525338.3.818_6.peg
   Rhea 24299; KEGG R01993; MetaNetX MNXR97428

4. CTP Synthase (Glutamine), EC 6.3.4.2
   ATP + L-glutamine + Water + UTP → ADP + CTP + L-glutamate + 2 proton + hydrogenphosphate  (cytoplasm)
   Genes: 525338.3.361_19.peg
   Rhea 26429; KEGG R00573; MetaNetX MNXR96945

5. Fumarate dependent DHORD, EC 1.3.98.1
   (S)-dihydroorotate + Fumarate → Orotate + Succinate  (cytoplasm)
   Genes: 525338.3.821_9.peg

6. Orotidine-5-phosphate pyrophosphate phosphoribosyltransferase, EC 2.4.2.10
   Orotate + 5-Phospho-alpha-D-ribose 1-diphosphate → Orotidine 5-phosphate + Diphosphate  (cytoplasm)
   Genes: 525338.3.823_13.peg
   MetaNetX MNXR69599

7. Orotidine-5-Phosphate Decarboxylase, EC 4.1.1.23
   proton + Orotidine 5-phosphate → Carbon dioxide + UMP  (cytoplasm)
   Genes: 525338.3.822_14.peg
   Rhea 11599; KEGG R00965; MetaNetX MNXR102190

8. (S)-Dihydroorotateoxygen oxidoreductase, EC 1.3.3.1
   (S)-dihydroorotate + O2 → Hydrogen peroxide + Orotate  (cytoplasm)
   Genes: 525338.3.peg.821
   MetaNetX MNXR1569

9. Uridine Kinase (ATP:Uridine), EC 2.7.1.213, 2.7.1.48
   ATP + Uridine → ADP + proton + UMP  (cytoplasm)
   Genes: 525338.3.peg.2479
   KEGG R00964; MetaNetX MNXR105162

10. cytidine kinase (dCTP:Cytidine), EC 2.7.1.48
   Cytidine + dCTP → CMP + dCDP + proton  (cytoplasm)
   Genes: 525338.3.peg.2479
   MetaNetX MNXR73903

11. cytidine kinase (dUTP:Cytidine), EC 2.7.1.48
   Cytidine + dUTP → CMP + dUDP + proton  (cytoplasm)
   Genes: 525338.3.peg.2479
   MetaNetX MNXR73904

12. cytidine kinase (dATP:Cytidine), EC 2.7.1.48
   Cytidine + dATP → CMP + dADP + proton  (cytoplasm)
   Genes: 525338.3.peg.2479
   MetaNetX MNXR59265

13. cytidine kinase (dGTP:Cytidine), EC 2.7.1.48
   Cytidine + dGTP → CMP + dGDP + proton  (cytoplasm)
   Genes: 525338.3.peg.2479
   MetaNetX MNXR73843

14. cytidine kinase (dTTP:Cytidine), EC 2.7.1.48
   Cytidine + dTTP → CMP + dTDP + proton  (cytoplasm)
   Genes: 525338.3.peg.2479
   MetaNetX MNXR73844

15. uridine kinase (GTP:Uridine), EC 2.7.1.48
   GTP + Uridine → GDP + proton + UMP  (cytoplasm)
   Genes: 525338.3.peg.2479
   KEGG R00968; MetaNetX MNXR105163

16. uridine kinase (ITP:Uridine), EC 2.7.1.48
   ITP(3-) + Uridine → proton + IDP(3-) + UMP  (cytoplasm)
   Genes: 525338.3.peg.2479
   KEGG R00970; MetaNetX MNXR105164

17. uridine kinase (UTP:Uridine), EC 2.7.1.48
   Uridine + UTP → proton + UDP + UMP  (cytoplasm)
   Genes: 525338.3.peg.2479
   MetaNetX MNXR73712

18. uridine kinase (dCTP:Uridine), EC 2.7.1.48
   dCTP + Uridine → dCDP + proton + UMP  (cytoplasm)
   Genes: 525338.3.peg.2479
   MetaNetX MNXR73895

19. uridine kinase (dUTP:Uridine), EC 2.7.1.48
   dUTP + Uridine → dUDP + proton + UMP  (cytoplasm)
   Genes: 525338.3.peg.2479
   MetaNetX MNXR73896

20. uridine kinase (dATP:Uridine), EC 2.7.1.48
   dATP + Uridine → dADP + proton + UMP  (cytoplasm)
   Genes: 525338.3.peg.2479
   MetaNetX MNXR59266

21. uridine kinase (dGTP:Uridine), EC 2.7.1.48
   dGTP + Uridine → dGDP + proton + UMP  (cytoplasm)
   Genes: 525338.3.peg.2479
   MetaNetX MNXR73814

22. uridine kinase (dTTP:Uridine), EC 2.7.1.48
   dTTP + Uridine → dTDP + proton + UMP  (cytoplasm)
   Genes: 525338.3.peg.2479
   MetaNetX MNXR73845

23. yUMP synthetase, EC 4.2.1.70
   alpha-D-Ribose 5-phosphate + uracil ⇌ Water + Pseudouridine 5-phosphate  (cytoplasm)
   Genes: (525338.3.peg.1606 and 525338.3.peg.2085) or (525338.3.peg.1945 and 525338.3.peg.2200 and 525338.3.peg.2288)
   MetaNetX MNXR70083